EMBL GEMs Chryseobacterium antarcticum LMG 24720: Transport
Organism: Chryseobacterium antarcticum LMG 24720
37 reactions and 24 genes.
The model file names no subsystems; reactions are grouped by the subsystem or pathway that their identifiers have in BiGG, VMH, KEGG or MetaCyc, so a group may be only a fragment of its pathway.

1. 2 Phosphoglycolate transport inout via proton symport (2PGLYCt6)
   H+ [extracellular space] + 2-Phosphoglycolate [extracellular space] ⇌ 2-Phosphoglycolate [cytosol] + H+ [cytosol]

2. L arabinitol transport via passive diffusion (ABTt_1)
   L Arabinitol [extracellular space] ⇌ L Arabinitol [cytosol]

3. 4 aminobenzoate extracellular to cytosol (ABZtex)
   4-Aminobenzoate [extracellular space] ⇌ 4-Aminobenzoate [cytosol]

4. Adenosine transport in via proton symport (ADNt2)
   Adenosine [extracellular space] + H+ [extracellular space] → Adenosine [cytosol] + H+ [cytosol]
   Genes: WP_034716043.1

5. Agmatine/putrescine antiporter (periplasm) (AGMPTRCtpp)
   Putrescine [cytosol] + Agmatine [periplasm] ⇌ Agmatine [cytosol] + Putrescine [periplasm]
   Genes: WP_034720070.1

6. L aspartate reversible transport via proton symport (ASPt2r)
   L-Aspartate [extracellular space] + H+ [extracellular space] ⇌ L-Aspartate [cytosol] + H+ [cytosol]
   Genes: WP_034719024.1

7. Calcium efflux  via ABC system (CA2abc1), EC 3.6.3, 3.6.3.8
   ATP [cytosol] + Calcium [cytosol] + H2O [cytosol] → ADP [cytosol] + H+ [cytosol] + Phosphate [cytosol] + Calcium [extracellular space]
   Genes: WP_034716090.1

8. Calcium transport inout via proton antiporter (CAt4)
   Calcium [cytosol] + H+ [extracellular space] ⇌ H+ [cytosol] + Calcium [extracellular space]
   Genes: WP_034721553.1

9. Cadmium transport out via ABC system (CD2abc1), EC 3.6.3.46
   ATP [cytosol] + Cadmium [cytosol] + H2O [cytosol] → ADP [cytosol] + H+ [cytosol] + Phosphate [cytosol] + Cadmium [extracellular space]
   Genes: WP_034716260.1

10. Citrate transport in via Ni complex (CITt12)
   Citrate [extracellular space] + H+ [extracellular space] + Nickel [extracellular space] → Citrate [cytosol] + H+ [cytosol] + Nickel [cytosol]

11. Cobalt (Co+2) transport via diffusion (extracellular to cytoplasm) (COBALTt5)
   Co2+ [cytosol] ⇌ Co2+ [extracellular space]
   Genes: WP_034720634.1

12. Copper export via ATPase (Cut1), EC 3.6.3.4
   ATP [cytosol] + Cu2+ [cytosol] + H2O [cytosol] → ADP [cytosol] + H+ [cytosol] + Phosphate [cytosol] + Cu2+ [extracellular space]
   Genes: WP_034716900.1 or WP_034720887.1

13. Cytidine transport in via proton symport (CYTDt2)
   Cytidine [extracellular space] + H+ [extracellular space] → Cytidine [cytosol] + H+ [cytosol]
   Genes: WP_034716043.1

14. Iron (II) transport via ABC system (FE2abc)
   ATP [cytosol] + H2O [cytosol] + Fe2+ [extracellular space] → ADP [cytosol] + Fe2+ [cytosol] + H+ [cytosol] + Phosphate [cytosol]
   Genes: WP_034718014.1 or WP_034720690.1

15. Fumarate reversible transport via symport (FUMt2r)
   Fumarate [extracellular space] + H+ [extracellular space] ⇌ Fumarate [cytosol] + H+ [cytosol]
   Genes: WP_034719024.1

16. Galactitol transport via PEP:Pyr PTS (GALTpts)
   Phosphoenolpyruvate [cytosol] + Galactitol [extracellular space] → Galactitol 1-phosphate [cytosol] + Pyruvate [cytosol]

17. L glutamate transport via proton symport  reversible (GLUt2r)
   L-Glutamate [extracellular space] + H+ [extracellular space] ⇌ L-Glutamate [cytosol] + H+ [cytosol]
   Genes: WP_034719024.1

18. Glycine betaine transport via proton symport, reversible (GLYBt2r)
   Glycine betaine [extracellular space] + H+ [extracellular space] ⇌ Glycine betaine [cytosol] + H+ [cytosol]
   Genes: WP_034720312.1

19. Hexadecanoate transport via proton symport (HDCAt2pp)
   H+ [periplasm] + Hexadecanoate (n-C16:0) [periplasm] → H+ [cytosol] + Hexadecanoate (n-C16:0) [cytosol]
   Genes: WP_034717020.1

20. Inosine transport in via proton symport (INSt2)
   H+ [extracellular space] + Inosine [extracellular space] → H+ [cytosol] + Inosine [cytosol]
   Genes: WP_034716043.1

21. Potassium transport via uniport (facilitated diffusion) (Kt1)
   Potassium [extracellular space] → Potassium [cytosol]
   Genes: WP_081864395.1

22. L-leucine transport in via sodium symport (LEUt4rpp)
   L-Leucine [periplasm] + Sodium [periplasm] ⇌ L-Leucine [cytosol] + Sodium [cytosol]

23. L malate reversible transport via proton symport (MALt2r)
   H+ [extracellular space] + L-Malate [extracellular space] ⇌ H+ [cytosol] + L-Malate [cytosol]
   Genes: WP_034719024.1

24. Magnesium transport in/out via permease (no H+) (MGt5)
   Magnesium [extracellular space] → Magnesium [cytosol]
   Genes: WP_034719588.1 or WP_034720634.1

25. Manganese transport via ABC system (MNabc), EC 3.6.3.35
   ATP [cytosol] + H2O [cytosol] + Mn2+ [extracellular space] → ADP [cytosol] + H+ [cytosol] + Mn2+ [cytosol] + Phosphate [cytosol]
   Genes: WP_034719845.1 and WP_034719848.1 and WP_034719850.1 and WP_034719852.1

26. Sodium proton antiporter (H:NA is 2) (NAt3_2)
   Sodium [cytosol] + 2 H+ [extracellular space] → 2 H+ [cytosol] + Sodium [extracellular space]
   Genes: WP_034720363.1

27. Octadecanoate transport via proton symport (OCDCAt2pp)
   H+ [periplasm] + Octadecanoate (n-C18:0) [periplasm] → H+ [cytosol] + Octadecanoate (n-C18:0) [cytosol]

28. Octadecenoate transport via proton symport (OCDCEAt2pp)
   H+ [periplasm] + Octadecenoate (n-C18:1) [periplasm] → H+ [cytosol] + Octadecenoate (n-C18:1) [cytosol]

29. L-proline transport via ABC system (PROabc)
   ATP [cytosol] + H2O [cytosol] + L-Proline [extracellular space] → ADP [cytosol] + H+ [cytosol] + Phosphate [cytosol] + L-Proline [cytosol]
   Genes: WP_034716281.1 and WP_034717390.1

30. Sulfate transport in via proton symport (SO4t2)
   H+ [extracellular space] + Sulfate [extracellular space] → H+ [cytosol] + Sulfate [cytosol]
   Genes: WP_034716111.1 or WP_051803721.1

31. Spermidine transport via ABC system (SPMDabc), EC 3.6.3.31
   ATP [cytosol] + H2O [cytosol] + Spermidine [extracellular space] → ADP [cytosol] + H+ [cytosol] + Phosphate [cytosol] + Spermidine [cytosol]

32. Spermidine transport in via proton symport (SPMDt2pp)
   H+ [periplasm] + Spermidine [periplasm] → H+ [cytosol] + Spermidine [cytosol]

33. Sulfur diffusion (St)
   Sulfur [extracellular space] ⇌ Sulfur [cytosol]
   Genes: none (spontaneous)

34. Thymidine transport in via proton symport (THMDt2)
   H+ [extracellular space] + Thymidine [extracellular space] → H+ [cytosol] + Thymidine [cytosol]
   Genes: WP_034716043.1

35. L threonine reversible transport via proton symport (THRt2r)
   H+ [extracellular space] + L-Threonine [extracellular space] ⇌ H+ [cytosol] + L-Threonine [cytosol]

36. Trehalose transport via PEP:Pyr PTS (TREpts), EC 2.7.1.69
   Phosphoenolpyruvate [cytosol] + Trehalose [extracellular space] → Pyruvate [cytosol] + Alpha,alpha'-Trehalose 6-phosphate [cytosol]

37. Tetradecanoate transport via proton symport (TTDCAt2pp)
   H+ [periplasm] + Tetradecanoate (n-C14:0) [periplasm] → H+ [cytosol] + Tetradecanoate (n-C14:0) [cytosol]